EMBL GEMs Marvinbryantia formatexigens DSM 14469: Carbohydrates and related molecules
Organism: Marvinbryantia formatexigens DSM 14469
7 reactions and 5 genes.
The model file names no subsystems; reactions are grouped by the subsystem or pathway that their identifiers have in BiGG, VMH, KEGG or MetaCyc, so a group may be only a fragment of its pathway.

1. Arabinose reductase, EC 1.1.1.2, 1.1.1.21
   L-Arabinose + H+ + NADPH <=> NADP+ + L Arabinitol  (cytosol)
   Genes: WP_006861745.1

2. Beta glucosidase  cellobiose, EC 3.2.1.21, 3.2.1.74
   H2O + Cellobiose => 2 D-Glucose  (extracellular space)
   Genes: WP_006861740.1

3. Beta glucosidase  methyl alpha D glucoside, EC 3.2.1.21
   H2O + Alpha Methyl D glucoside => D-Glucose + Methanol  (extracellular space)
   Genes: WP_006861740.1

4. Beta glucosidase, EC 3.2.1.21
   H2O + Beta Methylglucoside => D-Glucose + Methanol  (extracellular space)
   Genes: WP_006861740.1

5. Alpha N arabinofuranosidase
   3 H2O + Alpha L Arabinan => 3 L-Arabinose  (extracellular space)
   Genes: WP_006860081.1 or WP_040781201.1

6. Methyl cis aconitase
   2-Methylcitrate <=> Methylisocitrate  (cytosol)

7. Maltodextrin glucosidase  dextrin
   2 H2O + Dextrin => 2 D-Glucose  (cytosol)
   Genes: WP_040781736.1